Phosphatidylethanolamine Biosynthesis PE(16:0/20:3(6,8,11)-OH(5)) (SMP0127185, PW128804)

Organism: Homo sapiens
Category: Metabolic

Summary
Phosphatidylethanolamines (PE) are a class of phospholipids that incorporate a phosphoric acid headgroup into a diacylglycerol backbone. They are the second most abundant phospholipid in eukaryotic cell membranes, and contrary to phosphatidylcholine, it is concentrated with phosphatidylserine in the cell membrane's inner leaflet. In Homo sapiens, there exist two phosphatidylethanolamine biosynthesis pathways. In the visualization, all enzymes that are dark green in colour are membrane-localized. The first pathway synthesizes phosphatidylethanolamine from ethanolamine via the Kennedy pathway. First, the cytosol-localized enzyme choline/ethanolamine kinase catalyzes the conversion of choline into phosphocholine. Second, choline-phosphate cytidylyltransferase, localized to the endoplasmic reticulum membrane, catalyzes the conversion of phosphocholine to CDP-choline. Last, choline/ethanolaminephosphotransferase catalyzes phosphatidylcholine biosynthesis from CDP-choline. It requires either magnesium or manganese ions as cofactors. Phosphatidylethanolamine is also synthesized from phosphatidylserine at the mitochondrial inner membrane by phosphatidylserine decarboxylase. Phosphatidylserine, itself, is synthesized using a base-exchange reaction with phosphatidylcholine. This reaction is catalyzed by phosphatidylserine synthase which is located in the endoplasmic reticulum membrane.

Reactions among these elements
1. Ethanolamine + Adenosine triphosphate => O-Phosphoethanolamine + Adenosine diphosphate + Hydrogen Ion; enzyme: Choline/ethanolamine kinase (CHKA)
2. Cytidine triphosphate + O-Phosphoethanolamine => Pyrophosphate + CDP-ethanolamine; enzyme: Ethanolamine-phosphate cytidylyltransferase (PCYT2)

Proteins
Choline/ethanolamine kinase (CHKB, Q9Y259); Ethanolamine-phosphate cytidylyltransferase (PCYT2, Q99447); PhosphatidylSerine SYnthase; Choline/EthanolaminePhosphoTransferase

Genes in the diagram
CHKA, PTDSS1, PISD, CEPT1

Metabolites
Adenosine diphosphate; Adenosine triphosphate; Carbon dioxide; CDP-ethanolamine; Choline; Cytidine monophosphate; Cytidine triphosphate; Ethanolamine; Hydrogen Ion; L-Serine; O-Phosphoethanolamine; Phosphatidylcholine; Pyrophosphate

References
PMID 22791820, PMID 10893425, PMID 19915674, PMID 1618328, PMID 16554811, PMID 15489334, PMID 9083101, PMID 14702039